One subsystem of Path2Models BMID000000141565, a genome-scale metabolic model of Treponema succinifaciens (strain ATCC 33096 / DSM 2489 / 6091): 18 reactions and 24 genes.
The model assigns no subsystems; reactions are grouped by the KEGG pathway of their KEGG reaction, so a group may be only a fragment of its pathway. Arrows are two-way because the pipeline did not curate directions.

1. D-fructose-1,6-bisphosphate D-glyceraldehyde-3-phosphate-lyase (glycerone-phosphate-forming), EC 4.1.2.13
   D-fructofuranose 1,6-bisphosphate(4-) ⇌ D-glyceraldehyde 3-phosphate + glycerone phosphate  (intracellular)
   Genes: TRESU_RS05340 [Tresu_1054] or MetaCyc_GHSS_1071_MONOMER

2. 2-dehydro-3-deoxy-D-gluconate-6-phosphate D-glyceraldehyde-3-phosphate-lyase, EC 4.1.2.-, 4.1.2.14
   pyruvate + D-glyceraldehyde 3-phosphate ⇌ 2-dehydro-3-deoxy-6-phosphonato-D-gluconate(3-)  (intracellular)
   Genes: eda [Tresu_2199] or MetaCyc_GHSS_2242_MONOMER

3. ATP:2-dehydro-3-deoxy-D-gluconate 6-phosphotransferase, EC 2.7.1.45
   H(+) + 2-dehydro-3-deoxy-6-phosphonato-D-gluconate(3-) + ADP ⇌ ATP + 2-dehydro-3-deoxy-D-gluconate  (intracellular)
   Genes: TRESU_RS00465 [Tresu_0090]

4. 6-Phospho-D-gluconate hydro-lyase(2-dehydro-3-deoxy-6-phospho-D-gluconate-forming), EC 4.2.1.12
   H2O + 2-dehydro-3-deoxy-6-phosphonato-D-gluconate(3-) ⇌ 6-phosphonatooxy-D-gluconate  (intracellular)
   Genes: MetaCyc_GHSS_2096_MONOMER

5. 2-deoxy-D-ribose-5-phosphate acetaldehyde-lyase (D-glyceraldehyde-3-phosphate-forming), EC 4.1.2.4
   D-glyceraldehyde 3-phosphate + acetaldehyde ⇌ 2-deoxy-D-ribofuranose 5-phosphate(2-)  (intracellular)
   Genes: deoC [Tresu_1875] or MetaCyc_GHSS_1917_MONOMER

6. 2-deoxy-D-ribose 1-phosphate 1,5-phosphomutase, EC 5.4.2.7
   2-deoxy-alpha-D-ribose 1-phosphate(2-) ⇌ 2-deoxy-D-ribofuranose 5-phosphate(2-)  (intracellular)
   Genes: MetaCyc_GHSS_2103_MONOMER

7. Sedoheptulose-7-phosphate:D-glyceraldehyde-3-phosphate glycolaldehyde transferase, EC 2.2.1.1
   sedoheptulose 7-phosphate(2-) + D-glyceraldehyde 3-phosphate ⇌ D-xylulose 5-phosphate(2-) + D-ribose 5-phosphate  (intracellular)
   Genes: tkt [Tresu_1465] or MetaCyc_GHSS_1503_MONOMER

8. ATP:D-ribose-5-phosphate diphosphotransferase, EC 2.7.6.1
   H(+) + AMP + 5-phosphoribosyl diphosphate ⇌ ATP + D-ribose 5-phosphate  (intracellular)
   Genes: prs [Tresu_2156] or MetaCyc_GHSS_2198_MONOMER

9. D-ribose-5-phosphate aldose-ketose-isomerase, EC 5.3.1.20, 5.3.1.6
   D-ribulose 5-phosphate(2-) ⇌ D-ribose 5-phosphate  (intracellular)
   Genes: rpiA [Tresu_2532] or MetaCyc_GHSS_2588_MONOMER

10. D-Ribose 1,5-phosphomutase, EC 5.4.2.2, 5.4.2.7
   alpha-D-ribose 1-phosphate(2-) ⇌ D-ribose 5-phosphate  (intracellular)
   Genes: TRESU_RS10485 [Tresu_2063]

11. D-Ribulose-5-phosphate 3-epimerase, EC 5.1.3.1
   D-xylulose 5-phosphate(2-) ⇌ D-ribulose 5-phosphate(2-)  (intracellular)
   Genes: rpe [Tresu_1871] or MetaCyc_GHSS_1913_MONOMER

12. D-Fructose 6-phosphate:D-glyceraldehyde-3-phosphate glycolaldehyde transferase, EC 2.2.1.1
   D-xylulose 5-phosphate(2-) + D-erythrose 4-phosphate(2-) ⇌ D-glyceraldehyde 3-phosphate + beta-D-fructofuranose 6-phosphate(2-)  (intracellular)
   Genes: tkt [Tresu_1465] or MetaCyc_GHSS_1503_MONOMER

13. sedoheptulose-7-phosphate:D-glyceraldehyde-3-phosphate glyceronetransferase, EC 2.2.1.2
   D-erythrose 4-phosphate(2-) + beta-D-fructofuranose 6-phosphate(2-) ⇌ sedoheptulose 7-phosphate(2-) + D-glyceraldehyde 3-phosphate  (intracellular)

14. ATP:D-fructose-6-phosphate 1-phosphotransferase, EC 2.7.1.11
   H(+) + D-fructofuranose 1,6-bisphosphate(4-) + ADP ⇌ ATP + beta-D-fructofuranose 6-phosphate(2-)  (intracellular)
   Genes: TRESU_RS01740 [Tresu_0342] or TRESU_RS11210 [Tresu_2204] or MetaCyc_GHSS_346_MONOMER or MetaCyc_GHSS_2247_MONOMER

15. alpha-D-Glucose 6-phosphate ketol-isomerase, EC 5.3.1.9
   beta-D-fructofuranose 6-phosphate(2-) ⇌ alpha-D-glucose 6-phosphate(2-)  (intracellular)
   Genes: TRESU_RS04990 [Tresu_0984] or MetaCyc_GHSS_997_MONOMER

16. alpha-D-Glucose 6-phosphate ketol-isomerase, EC 5.1.3.15, 5.3.1.9
   alpha-D-glucose 6-phosphate(2-) ⇌ beta-D-glucose 6-phosphate(2-)  (intracellular)
   Genes: TRESU_RS04990 [Tresu_0984]

17. D-Fructose-1,6-bisphosphate 1-phosphohydrolase, EC 3.1.3.11
   H2O + D-fructofuranose 1,6-bisphosphate(4-) ⇌ beta-D-fructofuranose 6-phosphate(2-) + phosphate  (intracellular)
   Genes: TRESU_RS01740 [Tresu_0342] or TRESU_RS11210 [Tresu_2204]

18. ADP:D-fructose-6-phosphate 1-phosphotransferase, EC 2.7.1.146
   H(+) + AMP + D-fructofuranose 1,6-bisphosphate(4-) ⇌ ADP + beta-D-fructofuranose 6-phosphate(2-)  (intracellular)
   Genes: TRESU_RS01740 [Tresu_0342] or TRESU_RS11210 [Tresu_2204]

Genes: TRESU_RS05340, MetaCyc_GHSS_1071_MONOMER, TRESU_RS01740, TRESU_RS11210, MetaCyc_GHSS_346_MONOMER, MetaCyc_GHSS_2247_MONOMER, TRESU_RS04990, MetaCyc_GHSS_997_MONOMER, eda, MetaCyc_GHSS_2242_MONOMER, deoC, MetaCyc_GHSS_1917_MONOMER, prs, MetaCyc_GHSS_2198_MONOMER, tkt, MetaCyc_GHSS_1503_MONOMER, rpiA, MetaCyc_GHSS_2588_MONOMER, rpe, MetaCyc_GHSS_1913_MONOMER, TRESU_RS00465, TRESU_RS10485, MetaCyc_GHSS_2103_MONOMER, MetaCyc_GHSS_2096_MONOMER

Subsystem: Pentose phosphate pathway